One subsystem of Diaphorobacter-nitroreducens (paromita98/RECONSTRUCTION-OF-GENOME-SCALE-METABOLIC-MODEL), a genome-scale metabolic model of Diaphorobacter nitroreducens: 7 reactions and 6 genes.

reaction | equation | compartment | EC | gene rule | PMID
nitric-oxide:ferricytochrome-c oxidoreductase | 2 H+ [cytosol] + Cytochrome c2+ [cytosol] + Nitrite [extracellular space] => Cytochrome c3+ [cytosol] + H2O [extracellular space] + NO [extracellular space] | several | 1.7.2.1, 1.9.3.2 | NZ_CP016278_1_1217189_1218739 | -
Nitrogen:(NAD) oxidoreductase (N2O-forming) | H+ + NADH + Nitrous oxide => H2O + NAD + N2 | cytosol | 1.7.2.4 | NZ_CP016278_1_2078882_2080621 | -
NarA | Nitrate + Ubiquinol-8 => H2O + Nitrite + Ubiquinone-8 | cytosol | 1.7.5.1 | (NZ_CP016278_1_155838_157355 or NZ_CP016278_1_2802123_2800609) and NZ_CP016278_1_2799885_2799202 and NZ_CP016278_1_2805930_2802169 | -
nitric-oxide:ferricytochrome-c2 oxidoreductase | 2 H+ + Nitrite + Ferrocytochrome c2 => H2O + NO + Ferricytochrome c2 | cytosol | 1.7.2.1, 1.9.3.2 | NZ_CP016278_1_1217189_1218739 | -
nitric-oxide:oxidized azurin oxidoreductase | 2 H+ + Nitrite + Reduced azurin => H2O + NO + Oxidized azurin | cytosol | 1.7.2.1, 1.9.3.2 | NZ_CP016278_1_1217189_1218739 | -
Nitrite reductase (NO forming) | 2 H+ + Nitrite + Cytochrome c2+ => H2O + Cytochrome c3+ + NO | cytosol | 1.7.2.1, 1.9.3.2 | NZ_CP016278_1_1217189_1218739 | -
nitrous-oxide reductase | 2 Cytochrome c2+ [cytosol] + 2 H+ [extracellular space] + Nitrous oxide [cytosol] => H2O [cytosol] + 2 Cytochrome c3+ [cytosol] + N2 [cytosol] | several | 1.7.2.4 | NZ_CP016278_1_2078882_2080621 | -

Genes: NZ_CP016278_1_1217189_1218739, NZ_CP016278_1_2078882_2080621, NZ_CP016278_1_155838_157355, NZ_CP016278_1_2802123_2800609, NZ_CP016278_1_2799885_2799202, NZ_CP016278_1_2805930_2802169

Subsystem: nitrate reduction VII (denitrification)